Pathway: Glutathione metabolism - Ornithobacterium rhinotracheale ORT-UMN 88
KEGG pathway ori00480
Organism: Ornithobacterium rhinotracheale ORT-UMN 88 (Prokaryotes > Bacteria > Bacteroidota > Ornithobacterium)
Genes are placed on KEGG's reference pathway by orthology. The organism may not use every step.
Class: Metabolism > Metabolism of other amino acids

[Reactions]
- Glutathione => Glutathione disulfide. Hydrogen peroxide + 2 Glutathione <=> Glutathione disulfide + 2 H2O (R00274, EC 1.11.1.9). Catalysed by glutathione peroxidase: Q785_01435.
- Cys-Gly => Glycine + L-Cysteine. Cys-Gly + H2O <=> L-Cysteine + Glycine (R00899, EC 3.4.11.2, 3.4.13.-). Catalysed by aminopeptidase N: Q785_00120; dipeptidase D: Q785_04665.
- R-S-Cysteinylglycine => S-Substituted L-cysteine + Glycine. R-S-Cysteinylglycine + H2O <=> S-Substituted L-cysteine + Glycine (R04951, EC 3.4.11.2, 3.4.13.-). Catalysed by aminopeptidase N: Q785_00120; dipeptidase D: Q785_04665.
- NADP+ => NADPH. Isocitrate + NADP+ <=> 2-Oxoglutarate + CO2 + NADPH + H+ (R00267, EC 1.1.1.42). Catalysed by isocitrate dehydrogenase: Q785_00535.
